Atrazine degradation in Pseudomonas fluorescens A506
Subsystem of Path2Models BMID000000142766, a genome-scale metabolic model of Pseudomonas fluorescens A506. It holds 3 reactions and 4 genes.
The model assigns no subsystems; reactions are grouped by the KEGG pathway of their KEGG reaction, so a group may be only a fragment of its pathway. Arrows are two-way because the pipeline did not curate directions.

1. Urea amidohydrolase (MNXR5297_i), EC 3.5.1.5
   2 H(+) + urea + H2O ⇌ CO(2) + 2 NH4(+)  (intracellular)
   Genes: PflA506_0563 or PflA506_0565 or PflA506_0568
   KEGG R00131

2. 4-(ethylamino)-2-hydroxy-6-(isopropylamino)-1,3,5-triazine ethylaminohydrolase (MNXR60338_i), EC 3.5.99.3
   H2O + 4-amino-6-chloro-1,3,5-triazin-2-ol ⇌ 2 H(+) + ammelide + Cl(-)  (intracellular)
   Genes: PflA506_0648
   KEGG R06966

3. 4-(Ethylamino)-2-hydroxy-6-(isopropylamino)-1,3,5-triazine ethylaminohydrolase (MNXR6544_i), EC 3.5.99.3
   H(+) + 4-ethylamino-6-isopropylamino-1,3,5-triazin-2-ol + H2O ⇌ N-isopropylammelide + ethylamine  (intracellular)
   Genes: PflA506_0648
   KEGG R05559

Genes: PflA506_0563, PflA506_0565, PflA506_0568, PflA506_0648